Glutamate metabolism in an organism or community that the file does not name
Subsystem of iAsp (maureencarey/paradigm), a genome-scale metabolic model of an organism or community that the file does not name. It holds 7 reactions and 3 genes.
The model file names no subsystems; reactions are grouped by the subsystem or pathway that their identifiers have in BiGG, VMH, KEGG or MetaCyc, so a group may be only a fragment of its pathway.

reaction | equation | compartment | EC | gene rule | PMID
UDP N acetylglucosamine diphosphorylase | N-Acetyl-D-glucosamine 1-phosphate + H+ + UTP -> Diphosphate + UDP-N-acetyl-D-galactosamine | cytoplasm | 2.7.7.23 | - | -
Chitin synthase | UDP-N-acetyl-D-galactosamine -> Chitin monomer + H+ + UDP | cytoplasm | - | - | -
Glutamate synthase (NADPH) | 2-Oxoglutarate + L-Glutamine + H+ + NADPH -> 2 L-Glutamate + NADP+ | cytoplasm | 1.4.1.13 | - | -
Glutamate dehydrogenase  NAD | L-Glutamate + H2O + NAD+ -> 2-Oxoglutarate + H+ + NADH + Ammonium | cytoplasm | 1.4.1.3, 1.4.1.2, 1.4.1.4 | - | -
Glutamate synthase  NADH2 | 2-Oxoglutarate + L-Glutamine + H+ + NADH -> 2 L-Glutamate + NAD+ | cytoplasm | 1.4.1.14 | - | -
Glutamate dehydrogenase (NADP) | L-Glutamate + H2O + NADP+ -> 2-Oxoglutarate + H+ + NADPH + Ammonium | cytoplasm | 1.4.1.4, 1.4.1.3, 1.4.1.13 | A8A55_0971 or A8A55_2066 or A8A55_2359 | -
GLUS F420 | 2-Oxoglutarate + Coenzyme ferredoxin 420-2 (reduced) + L-Glutamine -> Coenzyme ferredoxin 420-2 (oxidized) + 2 L-Glutamate | cytoplasm | - | - | -